Vitamin A metabolism in an organism that the file does not name
Subsystem of ecMouseGEM (ecModels, model), a genome-scale metabolic model of an organism that the file does not name. It holds 19 reactions and 8 genes.

reaction | equation | compartment | EC | gene rule | PMID
Lecithin Retinol Acyltransferase (11-Cis) | 11-cis-retinol + PC-LD pool → 2-lysolecithin pool + retinyl-ester | cytosol | 1.14.14.1 | - | -
Lecithin Retinol Acyltransferase (9-Cis) | 9-cis-retinol + PC-LD pool → 2-lysolecithin pool + Fatty Acid 9-Cis-Retinol | cytosol | 5.4.99.7 | - | -
RE1905C | 11-cis-retinal + H+ + NADPH + O2 → 4-OH-9-cis-retinal + H2O + NADP+ | cytosol | 2.5.1.18 | - | -
Lecithin Retinol Acyltransferase (No1) | PC-LD pool + retinol + 6.8757e-06 prot_Q9JI60 → 2-lysolecithin pool + retinyl-ester | cytosol | - | Lrat | -
Retinol Dehydrogenase (9-Cis, NADPH) (arm) | 9-cis-retinol + NADP+ → pmet_MA-R01690 | cytosol | - | Rdh11 or Rdh12 or Rdh13 or Rdh14 or Rdh8 or Sdr16c5 | -
Retinol Dehydrogenase (9-Cis, NADPH) (No1) | 0.00092593 prot_Q9QYF1 + pmet_MA-R01690 → 9-cis-retinal + H+ + NADPH | cytosol | - | Rdh11 | -
RE1906C | 9-cis-retinal + H+ + NADPH + O2 → 4-OH-retinal + H2O + NADP+ | cytosol | 2.5.1.18 | - | -
Retinol Dehydrogenase (9-Cis, NADPH) (No2) | 0.00092593 prot_Q8BYK4 + pmet_MA-R01690 → 9-cis-retinal + H+ + NADPH | cytosol | - | Rdh12 | -
Retinol Dehydrogenase (9-Cis, NADPH) (No3) | 0.00092593 prot_Q8CEE7 + pmet_MA-R01690 → 9-cis-retinal + H+ + NADPH | cytosol | - | Rdh13 | -
Retinol Dehydrogenase (9-Cis, NADPH) (No4) | 0.00092593 prot_Q9ERI6 + pmet_MA-R01690 → 9-cis-retinal + H+ + NADPH | cytosol | - | Rdh14 | -
Retinol Dehydrogenase (9-Cis, NADPH) (No5) | 6.6138e-05 prot_Q9R092 + pmet_MA-R01690 → 9-cis-retinal + H+ + NADPH | cytosol | - | Rdh8 | -
Retinol Dehydrogenase (9-Cis, NADPH) (No6) | 0.013889 prot_Q7TQA3 + pmet_MA-R01690 → 9-cis-retinal + H+ + NADPH | cytosol | - | Sdr16c5 | -
Glucuronosyltransferase (No1) | UDP-glucuronate + Rac-5,6-Epoxy-Retinoate + 0.0034722 prot_Q63886 → rac-5,6-epoxy-retinoyl-beta-D-glucuronide + UDP | cytosol | - | Ugt1a1 | -
RE2152C | H2O + 2 NAD+ + Vitamin A2 → 3 H+ + 2 NADH + All-Trans-3,4-Didehydroretinoate | cytosol | 1.14.99.1 | - | -
RE2152C (reversible) | 3 H+ + 2 NADH + All-Trans-3,4-Didehydroretinoate → H2O + 2 NAD+ + Vitamin A2 | cytosol | 1.14.99.1 | - | -
RE2250C | 13,14-Epoxy-Retinol → 14-Hydroxy-4,14-Retro-Retinol | cytosol | 2.1.1.6 | - | -
RE2250C (reversible) | 14-Hydroxy-4,14-Retro-Retinol → 13,14-Epoxy-Retinol | cytosol | 2.1.1.6 | - | -
RE2452C | H2O + 13,14-Epoxy-Retinol → 13,14-Dihydroxy-Retinol | cytosol | - | - | -
RE2452C (reversible) | 13,14-Dihydroxy-Retinol → H2O + 13,14-Epoxy-Retinol | cytosol | - | - | -

Genes: Lrat, Rdh11, Rdh12, Rdh13, Rdh14, Rdh8, Sdr16c5, Ugt1a1